One subsystem of 657310.3 (emmamglass/PATHGENN), a genome-scale metabolic model of Enterococcus faecalis: 8 reactions and 11 genes.
The model file names no subsystems; reactions are grouped by the subsystem or pathway that their identifiers have in BiGG, VMH, KEGG or MetaCyc, so a group may be only a fragment of its pathway.
Gene identifiers with a prefix, such as achr:C2U31_11105, appear to be sequence matches in KEGG and can belong to other species.

1. ATP:propanoate phosphotransferase, EC 2.7.2.1, 2.7.2.15
   Propionate + ATP <-> Propionyl phosphate + ADP  (cytosol)
   Genes: achr:C2U31_11105

2. PTAALT-RXN, EC 2.3.1.-, 2.3.1.222, 2.3.1.8
   Propionyl-CoA + Phosphate <-> CoA + Propionyl phosphate  (cytosol)
   Genes: efa:EF0949 or rtg:NCTC13098_06494 or efn:DENG_01791

3. 2-Hydroxybutyrate:NAD+ oxidoreductase, EC 1.1.1.27
   2-Hydroxybutyrate + NAD <-> NADH + H+ + 2-Oxobutyrate  (cytosol)
   Genes: efa:EF0255 or efa:EF0641

4. 2-Oxobutanoate formate lyase, EC 2.3.1.-, 2.3.1.54
   CoA + 2-Oxobutyrate <-> Formate + Propionyl-CoA  (cytosol)
   Genes: efa:EF1613

5. Propionyladenylate:Coa Propionyltransferase, EC 6.2.1.1, 6.2.1.17
   CoA + Propionyladenylate <-> AMP + H+ + Propionyl-CoA  (cytosol)
   Genes: msv:Mesil_1587 or llm:llmg_0627

6. ATP:propanoate adenyltransferase, EC 6.2.1.1, 6.2.1.17
   ATP + Propionate -> Propionyladenylate + PPi  (cytosol)
   Genes: msv:Mesil_1587 or llm:llmg_0627

7. Propane-1,3-diol:NAD+ 1-oxidoreductase, EC 1.1.1.1, 1.1.1.202
   Propanal + NADH + H+ <-> Optal + NAD  (cytosol)
   Genes: ene:ENT_10370

8. Glycerone-Phosphate Phosphate-Lyase (Methylglyoxal-Forming), EC 4.2.3.3
   Glycerone-phosphate -> Phosphate + 2-Oxopropanal  (cytosol)
   Genes: efa:EF0939

Subsystem: Propanoate metabolism